Cell wall biosynthesis in Latilactobacillus sakei
Subsystem of Latilactobacillus_sakei_ELA214065_testmultiplegenomes (TheMEMOLab/SalmonMicrobialGenomeAtlas_SMGA), a genome-scale metabolic model of Latilactobacillus sakei. It holds 61 reactions and 28 genes.

1. N-Acetyl-D-glucosamine(anhydrous)N-Acetylmuramyl-tripeptide amidase
   N-Acetyl-D-glucosamine(anhydrous)N-Acetylmuramyl-tripeptide + H2O -> L-alanine-D-glutamate-meso-2,6-diaminoheptanedioate + N-Acetyl-D-glucosamine(anhydrous)N-Acetylmuramic acid  (cytosol)
   Genes: Latilactobacillus_sakei_ELA214065__testmultiplegenomes.RAST.CDS.717 or Latilactobacillus_sakei_ELA214065__testmultiplegenomes.RAST.CDS.1570

2. anhydrous-N-Acetylmuramyl-tripeptide amidase
   1,6-anhydrous-N-Acetylmuramyl-tripeptide + H2O -> L-alanine-D-glutamate-meso-2,6-diaminoheptanedioate + 1,6-anhydrous-N-Acetylmuramate  (cytosol)
   Genes: Latilactobacillus_sakei_ELA214065__testmultiplegenomes.RAST.CDS.717 or Latilactobacillus_sakei_ELA214065__testmultiplegenomes.RAST.CDS.1570

3. anhydrous-N-Acetylmuramyl-tetrapeptide amidase
   1,6-anhydrous-N-Acetylmuramyl-tetrapeptide + H2O -> L-alanine-D-glutamate-meso-2,6-diaminoheptanedioate-D-alanine + 1,6-anhydrous-N-Acetylmuramate  (cytosol)
   Genes: Latilactobacillus_sakei_ELA214065__testmultiplegenomes.RAST.CDS.1570 or Latilactobacillus_sakei_ELA214065__testmultiplegenomes.RAST.CDS.717

4. CDP-glycerol polyglycerophosphate glycerophosphotransferase
   N-Acetyl-beta-D-mannosaminyl-1,4-N-acetyl-D- glucosaminyldiphosphoundecaprenol + 45 CDPglycerol <-> 45 CMP + 45 H+ + Prenol-45n teichoic acid  (cytosol)
   Genes: Latilactobacillus_sakei_ELA214065__testmultiplegenomes.RAST.CDS.1589

5. D-alanine-polyphosphoribitol ligase
   45 D-alanine + 45 ATP + Prenol-45n teichoic acid -> 45 AMP + 45 H2O + 45 Diphosphate + Prenol-45n teichoic acid-alanine substituted  (cytosol)
   Genes: Latilactobacillus_sakei_ELA214065__testmultiplegenomes.RAST.CDS.1120 and Latilactobacillus_sakei_ELA214065__testmultiplegenomes.RAST.CDS.1118 and Latilactobacillus_sakei_ELA214065__testmultiplegenomes.RAST.CDS.1117

6. Polyglycerol-phosphate alpha-glucosyltransferase
   Prenol-45n teichoic acid + 45 UDPglucose <-> 45 H+ + Prenol-45n teichoic acid-glucose substituted + 45 UDP  (cytosol)
   Genes: Latilactobacillus_sakei_ELA214065__testmultiplegenomes.RAST.CDS.1586

7. glucosamine-1-phosphate N-acetyltransferase, EC 2.3.1.157, 2.3.1.4
   Acetyl-CoA + D-Glucosamine 1-phosphate -> N-Acetyl-D-glucosamine 1-phosphate + CoA + H+  (cytosol)
   Genes: Latilactobacillus_sakei_ELA214065__testmultiplegenomes.RAST.CDS.292 and Latilactobacillus_sakei_ELA214065__testmultiplegenomes.RAST.CDS.292

8. glutamine synthetase (uaaAgld), EC 6.3.1.2
   ATP + Ammonium + Undecaprenyl-diphospho-N-acetylmuramoyl-(N-acetylglucosamine)-L-alanyl-D-glutamyl-L-lysyl-D-alanyl-D-alanine -> ADP + H+ + phosphate + Undecaprenyl-diphospho-N-acetylmuramoyl-(N-acetylglucosamine)-L-alanyl-D-glutaminyl-L-lysyl-D-alanyl-D-alanine  (cytosol)
   Genes: Latilactobacillus_sakei_ELA214065__testmultiplegenomes.RAST.CDS.1327

9. murein D,D-carboxypeptidase (murein5px4p) (periplasm)
   H2O + two disacharide linked murein units, pentapeptide crosslinked tetrapeptide (A2pm->D-ala) (middle of chain) <-> D-alanine + two disacharide linked murein units, tetrapeptide corsslinked tetrapeptide (A2pm->D-ala) (middle of chain)  (cytosol)
   Genes: Latilactobacillus_sakei_ELA214065__testmultiplegenomes.RAST.CDS.464 or Latilactobacillus_sakei_ELA214065__testmultiplegenomes.RAST.CDS.291

10. murein D,D-carboxypeptidase (murein5p4p) (periplasm)
   H2O + two linked disacharide pentapeptide and tetrapeptide murein units (uncrosslinked, middle of chain) <-> D-alanine + two linked disacharide tetrapeptide murein units (uncrosslinked, middle of chain)  (cytosol)
   Genes: Latilactobacillus_sakei_ELA214065__testmultiplegenomes.RAST.CDS.464 or Latilactobacillus_sakei_ELA214065__testmultiplegenomes.RAST.CDS.291

11. Myristoyl-lipoteichoic acid synthesis n=24 unlinked D-alanine substituted
   24 D-alanine + 24 ATP + Myristoyllipoteichoic acid (n=24), linked, unsubstituted -> 24 AMP + 24 H2O + Myristoyllipoteichoic acid (n=24), linked, D-alanine substituted + 24 Diphosphate  (cytosol)
   Genes: Latilactobacillus_sakei_ELA214065__testmultiplegenomes.RAST.CDS.1120

12. Palmitoyl-lipoteichoic acid synthesis n=24 unlinked D-alanine substituted
   24 D-alanine + 24 ATP + Palmitoyllipoteichoic acid (n=24), linked, unsubstituted -> 24 AMP + 24 H2O + Palmitoyllipoteichoic acid (n=24), linked, D-alanine substituted + 24 Diphosphate  (cytosol)
   Genes: Latilactobacillus_sakei_ELA214065__testmultiplegenomes.RAST.CDS.1120

13. Stearoyl-lipoteichoic acid synthesis n=24 unlinked D-alanine substituted
   24 D-alanine + 24 ATP + Stearoyllipoteichoic acid (n=24), linked, unsubstituted -> 24 AMP + 24 H2O + 24 Diphosphate + Stearoyllipoteichoic acid (n=24), linked, D-alanine substituted  (cytosol)
   Genes: Latilactobacillus_sakei_ELA214065__testmultiplegenomes.RAST.CDS.1120

14. Anteisopentadecanoyl-lipoteichoic acid synthesis n=24 unlinked D-alanine substituted
   Anteisopentadecanoyllipoteichoic acid (n=24), linked, unsubstituted + 24 D-alanine + 24 ATP -> Anteisopentadecanoyllipoteichoic acid (n=24), linked, D-alanine substituted + 24 AMP + 24 H2O + 24 Diphosphate  (cytosol)
   Genes: Latilactobacillus_sakei_ELA214065__testmultiplegenomes.RAST.CDS.1120

15. Anteisoheptadecanoyl-lipoteichoic acid synthesis n=24 unlinked D-alanine substituted
   Anteisoheptadecanoyllipoteichoic acid (n=24), linked, unsubstituted + 24 D-alanine + 24 ATP -> Anteisoheptadecanoyllipoteichoic acid (n=24), linked, D-alanine substituted + 24 AMP + 24 H2O + 24 Diphosphate  (cytosol)
   Genes: Latilactobacillus_sakei_ELA214065__testmultiplegenomes.RAST.CDS.1120

16. Isotetradecanoyl-lipoteichoic acid synthesis n=24 unlinked D-alanine substituted
   24 D-alanine + 24 ATP + Isotetradecanoyllipoteichoic acid (n=24), linked, unsubstituted -> 24 AMP + 24 H2O + Isotetradecanoyllipoteichoic acid (n=24), linked, D-alanine substituted + 24 Diphosphate  (cytosol)
   Genes: Latilactobacillus_sakei_ELA214065__testmultiplegenomes.RAST.CDS.1120

17. Isopentadecanoyl-lipoteichoic acid synthesis n=24 unlinked D-alanine substituted
   24 D-alanine + 24 ATP + Isopentadecanoyllipoteichoic acid (n=24), linked, unsubstituted -> 24 AMP + 24 H2O + Isopentadecanoyllipoteichoic acid (n=24), linked, D-alanine substituted + 24 Diphosphate  (cytosol)
   Genes: Latilactobacillus_sakei_ELA214065__testmultiplegenomes.RAST.CDS.1120

18. Isohexadecanoyl-lipoteichoic acid synthesis n=24 unlinked D-alanine substituted
   24 D-alanine + 24 ATP + Isohexadecanoyllipoteichoic acid (n=24), linked, unsubstituted -> 24 AMP + 24 H2O + Isohexadecanoyllipoteichoic acid (n=24), linked, D-alanine substituted + 24 Diphosphate  (cytosol)
   Genes: Latilactobacillus_sakei_ELA214065__testmultiplegenomes.RAST.CDS.1120

19. Isoheptadecanoyl-lipoteichoic acid synthesis n=24 unlinked D-alanine substituted
   24 D-alanine + 24 ATP + Isoheptadecanoyllipoteichoic acid (n=24), linked, unsubstituted -> 24 AMP + 24 H2O + Isoheptadecanoyllipoteichoic acid (n=24), linked, D-alanine substituted + 24 Diphosphate  (cytosol)
   Genes: Latilactobacillus_sakei_ELA214065__testmultiplegenomes.RAST.CDS.1120

20. murein D,D-endopeptidase (murein4px4px4p) (periplasm)
   H2O + three disacharide linked murein units (tetrapeptide crosslinked tetrapeptide (A2pm->D-ala) & tetrapeptide corsslinked tetrapepti... <Preview truncated at 128 characters> <-> three disacharide linked murein units (tetrapeptide crosslinked tetrapeptide (A2pm->D-ala), one uncrosslinked tetrapaptide) (mid... <Preview truncated at 128 characters>  (cytosol)
   Genes: Latilactobacillus_sakei_ELA214065__testmultiplegenomes.RAST.CDS.464 or Latilactobacillus_sakei_ELA214065__testmultiplegenomes.RAST.CDS.291

21. phosphoglucosamine mutase, EC 5.4.2.10
   D-Glucosamine 1-phosphate <-> D-Glucosamine 6-phosphate  (cytosol)
   Genes: Latilactobacillus_sakei_ELA214065__testmultiplegenomes.RAST.CDS.642 or Latilactobacillus_sakei_ELA214065__testmultiplegenomes.RAST.CDS.1364

22. DTDP-4-Dehydrorhamnose 3, 5-Epimerase, EC 5.1.3.13
   dTDP-4-dehydro-6-deoxy-alpha-D-glucose(2-) -> dTDP-4-dehydro-6-deoxy-L-mannose(2-)  (cytosol)
   Genes: Latilactobacillus_sakei_ELA214065__testmultiplegenomes.RAST.CDS.1512

23. dTDP-6-deoxy-L-mannose:NADP+ 4-oxidoreductase
   GDP-L-rhamnose + NADP+ <-> GDP-4-oxo-L-rhamnose + H+ + NADPH  (cytosol)
   Genes: Latilactobacillus_sakei_ELA214065__testmultiplegenomes.RAST.CDS.1510

24. myristoyl-lipoteichoic acid synthesis (n=24), linked, unsubstituted
   24 CDPglycerol + Diglucosyl-1,2 dimyristoylglycerol <-> 24 CMP + 24 H+ + Myristoyllipoteichoic acid (n=24), linked, unsubstituted  (cytosol)
   Genes: Latilactobacillus_sakei_ELA214065__testmultiplegenomes.RAST.CDS.1589

25. Myristoyl-lipoteichoic acid synthesis n=24 linked glucose substituted
   Myristoyllipoteichoic acid (n=24), linked, unsubstituted + 24 UDPglucose <-> 24 H+ + Myristoyllipoteichoic acid (n=24), linked, glucose substituted + 24 UDP  (cytosol)
   Genes: Latilactobacillus_sakei_ELA214065__testmultiplegenomes.RAST.CDS.1586

26. myristoyl-lipoteichoic acid synthesis (n=24), linked, N-acetylglucosamine substituted
   Myristoyllipoteichoic acid (n=24), linked, unsubstituted + 24 UDP-N-acetyl-alpha-D-glucosamine(2-) <-> 24 H+ + Myristoyllipoteichoic acid (n=24), linked, N-acetyl-D-glucosamine + 24 UDP  (cytosol)
   Genes: Latilactobacillus_sakei_ELA214065__testmultiplegenomes.RAST.CDS.672

27. palmitoyl-lipoteichoic acid synthesis (n=24), linked, unsubstituted
   24 CDPglycerol + Diglucosyl-1,2 dipalmitoylglycerol <-> 24 CMP + 24 H+ + Palmitoyllipoteichoic acid (n=24), linked, unsubstituted  (cytosol)
   Genes: Latilactobacillus_sakei_ELA214065__testmultiplegenomes.RAST.CDS.1589

28. Palmitoyl-lipoteichoic acid synthesis n=24 linked glucose substituted
   Palmitoyllipoteichoic acid (n=24), linked, unsubstituted + 24 UDPglucose <-> 24 H+ + Palmitoyllipoteichoic acid (n=24), linked, glucose substituted + 24 UDP  (cytosol)
   Genes: Latilactobacillus_sakei_ELA214065__testmultiplegenomes.RAST.CDS.1586

29. palmitoyl-lipoteichoic acid synthesis (n=24), linked, N-acetylglucosamine substituted
   Palmitoyllipoteichoic acid (n=24), linked, unsubstituted + 24 UDP-N-acetyl-alpha-D-glucosamine(2-) <-> 24 H+ + Palmitoyllipoteichoic acid (n=24), linked, N-acetyl-D-glucosamine + 24 UDP  (cytosol)
   Genes: Latilactobacillus_sakei_ELA214065__testmultiplegenomes.RAST.CDS.672

30. stearoyl-lipoteichoic acid synthesis (n=24), linked, unsubstituted
   24 CDPglycerol + Diglucosyl-1,2 distearoylglycerol <-> 24 CMP + 24 H+ + Stearoyllipoteichoic acid (n=24), linked, unsubstituted  (cytosol)
   Genes: Latilactobacillus_sakei_ELA214065__testmultiplegenomes.RAST.CDS.1589

31. Stearoyl-lipoteichoic acsd synthesis n=24 linked glucose substituted
   Stearoyllipoteichoic acid (n=24), linked, unsubstituted + 24 UDPglucose <-> 24 H+ + Stearoyllipoteichoic acid (n=24), linked, glucose substituted + 24 UDP  (cytosol)
   Genes: Latilactobacillus_sakei_ELA214065__testmultiplegenomes.RAST.CDS.1586

32. stearoyl-lipoteichoic acid synthesis (n=24), linked, N-acetylglucosamine substituted
   Stearoyllipoteichoic acid (n=24), linked, unsubstituted + 24 UDP-N-acetyl-alpha-D-glucosamine(2-) <-> 24 H+ + Stearoyllipoteichoic acid (n=24), linked, N-acetyl-D-glucosamine + 24 UDP  (cytosol)
   Genes: Latilactobacillus_sakei_ELA214065__testmultiplegenomes.RAST.CDS.672

33. anteisopentadecanoyl-lipoteichoic acid synthesis (n=24), linked, unsubstituted
   24 CDPglycerol + Diglucosyl-1,2 dianteisopentadecanoylglycerol <-> Anteisopentadecanoyllipoteichoic acid (n=24), linked, unsubstituted + 24 CMP + 24 H+  (cytosol)
   Genes: Latilactobacillus_sakei_ELA214065__testmultiplegenomes.RAST.CDS.1589

34. anteisopentadecanoyl-lipoteichoic acid synthesis (n=24), linked, N-acetylglucosamine substituted
   Anteisopentadecanoyllipoteichoic acid (n=24), linked, unsubstituted + 24 UDP-N-acetyl-alpha-D-glucosamine(2-) <-> Anteisopentadecanoyllipoteichoic acid (n=24), linked, N-acetyl-D-glucosamine + 24 H+ + 24 UDP  (cytosol)
   Genes: Latilactobacillus_sakei_ELA214065__testmultiplegenomes.RAST.CDS.672

35. anteisoheptadecanoyl-lipoteichoic acid synthesis (n=24), linked, unsubstituted
   24 CDPglycerol + Diglucosyl-1,2 dianteisoheptadecanoylglycerol <-> Anteisoheptadecanoyllipoteichoic acid (n=24), linked, unsubstituted + 24 CMP + 24 H+  (cytosol)
   Genes: Latilactobacillus_sakei_ELA214065__testmultiplegenomes.RAST.CDS.1589

36. isotetradecanoyl-lipoteichoic acid synthesis (n=24), linked, unsubstituted
   24 CDPglycerol + Diglucosyl-1,2 diisotetradecanoylglycerol <-> 24 CMP + 24 H+ + Isotetradecanoyllipoteichoic acid (n=24), linked, unsubstituted  (cytosol)
   Genes: Latilactobacillus_sakei_ELA214065__testmultiplegenomes.RAST.CDS.1589

37. Isotetradecanoyl-lipoteichoic acid synthesis n=24 linked glucose substituted
   Isotetradecanoyllipoteichoic acid (n=24), linked, unsubstituted + 24 UDPglucose <-> 24 H+ + Isotetradecanoyllipoteichoic acid (n=24), linked, glucose substituted + 24 UDP  (cytosol)
   Genes: Latilactobacillus_sakei_ELA214065__testmultiplegenomes.RAST.CDS.1586

38. isotetradecanoyl-lipoteichoic acid synthesis (n=24), linked, N-acetylglucosamine substituted
   Isotetradecanoyllipoteichoic acid (n=24), linked, unsubstituted + 24 UDP-N-acetyl-alpha-D-glucosamine(2-) <-> 24 H+ + Isotetradecanoyllipoteichoic acid (n=24), linked, N-acetyl-D-glucosamine + 24 UDP  (cytosol)
   Genes: Latilactobacillus_sakei_ELA214065__testmultiplegenomes.RAST.CDS.672

39. isopentadecanoyl-lipoteichoic acid synthesis (n=24), linked, unsubstituted
   24 CDPglycerol + Diglucosyl-1,2 diisopentadecanoylglycerol <-> 24 CMP + 24 H+ + Isopentadecanoyllipoteichoic acid (n=24), linked, unsubstituted  (cytosol)
   Genes: Latilactobacillus_sakei_ELA214065__testmultiplegenomes.RAST.CDS.1589

40. isopentadecanoyl-lipoteichoic acid synthesis (n=24), linked, N-acetylglucosamine substituted
   Isopentadecanoyllipoteichoic acid (n=24), linked, unsubstituted + 24 UDP-N-acetyl-alpha-D-glucosamine(2-) <-> 24 H+ + Isopentadecanoyllipoteichoic acid (n=24), linked, N-acetyl-D-glucosamine + 24 UDP  (cytosol)
   Genes: Latilactobacillus_sakei_ELA214065__testmultiplegenomes.RAST.CDS.672

41. isohexadecanoyl-lipoteichoic acid synthesis (n=24), linked, unsubstituted
   24 CDPglycerol + Diglucosyl-1,2 diisohexadecanoylglycerol <-> 24 CMP + 24 H+ + Isohexadecanoyllipoteichoic acid (n=24), linked, unsubstituted  (cytosol)
   Genes: Latilactobacillus_sakei_ELA214065__testmultiplegenomes.RAST.CDS.1589

42. Isohexadecanoyl-lipoteichoic acid synthesis n=24 linked glucose substituted
   Isohexadecanoyllipoteichoic acid (n=24), linked, unsubstituted + 24 UDPglucose <-> 24 H+ + Isohexadecanoyllipoteichoic acid (n=24), linked, glucose substituted + 24 UDP  (cytosol)
   Genes: Latilactobacillus_sakei_ELA214065__testmultiplegenomes.RAST.CDS.1586

43. isohexadecanoyl-lipoteichoic acid synthesis (n=24), linked, N-acetylglucosamine substituted
   Isohexadecanoyllipoteichoic acid (n=24), linked, unsubstituted + 24 UDP-N-acetyl-alpha-D-glucosamine(2-) <-> 24 H+ + Isohexadecanoyllipoteichoic acid (n=24), linked, N-acetyl-D-glucosamine + 24 UDP  (cytosol)
   Genes: Latilactobacillus_sakei_ELA214065__testmultiplegenomes.RAST.CDS.672

44. isoheptadecanoyl-lipoteichoic acid synthesis (n=24), linked, unsubstituted
   24 CDPglycerol + Diglucosyl-1,2 diisoheptadecanoylglycerol <-> 24 CMP + 24 H+ + Isoheptadecanoyllipoteichoic acid (n=24), linked, unsubstituted  (cytosol)
   Genes: Latilactobacillus_sakei_ELA214065__testmultiplegenomes.RAST.CDS.1589

45. UDP-N-acetylmuramoyl-L-alanyl-D-glutamyl-L-lysine:alanyl-D-alanine
   D-Alanyl-D-alanine + ATP + UDP-N-acetylmuramoyl-L-alanyl-gamma-D-glutamyl-L-lysine <-> ADP + H+ + phosphate + UDP-N-acetylmuramoyl-L-alanyl-gamma-D-glutamyl-L-lysyl-D-alanyl-D-alanine  (cytosol)
   Genes: Latilactobacillus_sakei_ELA214065__testmultiplegenomes.RAST.CDS.321

46. phospho-N-acetylmuramoyl-pentapeptide-transferase (gamma-glutamate), EC 2.7.8.13
   UDP-N-acetylmuramoyl-L-alanyl-gamma-D-glutamyl-L-lysyl-D-alanyl-D-alanine + Undecaprenyl phosphate -> Undecaprenyl-diphospho-N-acetylmuramoyl-L-alanyl-gamma-D-glutamyl-L-lysyl-D-alanyl-D-alanine + UMP  (cytosol)
   Genes: Latilactobacillus_sakei_ELA214065__testmultiplegenomes.RAST.CDS.412

47. UDP-N-acetylglucosamine-N-acetylmuramyl-(pentapeptide)pyrophosphoryl-undecaprenol N-acetylglucosamine transferase, EC 2.4.1.227
   Undecaprenyl-diphospho-N-acetylmuramoyl-L-alanyl-gamma-D-glutamyl-L-lysyl-D-alanyl-D-alanine + UDP-N-acetyl-alpha-D-glucosamine(2-) -> H+ + Undecaprenyl-diphospho-N-acetylmuramoyl-(N-acetylglucosamine)-L-alanyl-gamma-D-glutamyl-L-lysyl-D-alanyl-D-alanine + UDP  (cytosol)
   Genes: Latilactobacillus_sakei_ELA214065__testmultiplegenomes.RAST.CDS.410

48. glutamine synthetase (uaaGgla), EC 6.3.1.2, 6.3.5.-
   ATP + Ammonium + Undecaprenyl-diphospho-N-acetylmuramoyl-(N-acetylglucosamine)-L-alanyl-gamma-D-glutamyl-L-lysyl-D-alanyl-D-alanine -> ADP + H+ + phosphate + Undecaprenyl-diphospho-N-acetylmuramoyl-(N-acetylglucosamine)-L-alanyl-D-isoglutaminyl-L-lysyl-D-alanyl-D-alanine  (cytosol)
   Genes: Latilactobacillus_sakei_ELA214065__testmultiplegenomes.RAST.CDS.1327

49. UDP-N-acetylenolpyruvoylglucosamine reductase, EC 1.3.1.98
   H+ + NADPH + UDP-N-acetyl-3-O-(1-carboxyvinyl)-D-glucosamine -> NADP+ + UDP-N-acetylmuramate  (cytosol)
   Genes: Latilactobacillus_sakei_ELA214065__testmultiplegenomes.RAST.CDS.1343

50. UDP-N-acetylmuramoyl-L-alanine synthetase, EC 6.3.2.8
   L-alanine + ATP + UDP-N-acetylmuramate -> ADP + H+ + phosphate + UDP-N-acetylmuramoyl-L-alanine  (cytosol)
   Genes: Latilactobacillus_sakei_ELA214065__testmultiplegenomes.RAST.CDS.1022

51. UDP-N-acetylmuramoyl-L-alanyl-D-glutamate synthetase, EC 6.3.2.9
   ATP + D-Glutamate + UDP-N-acetylmuramoyl-L-alanine -> ADP + H+ + phosphate + UDP-N-acetylmuramoyl-L-alanyl-D-glutamate  (cytosol)
   Genes: Latilactobacillus_sakei_ELA214065__testmultiplegenomes.RAST.CDS.411

52. UDP-N-acetylmuramoyl-L-alanyl-D-glutamate:L-lysine ligase
   ATP + L-lysine + UDP-N-acetylmuramoyl-L-alanyl-D-glutamate <-> ADP + H+ + phosphate + UDP-N-acetylmuramoyl-L-alanyl-alpha-D-glutamyl-L-lysine  (cytosol)
   Genes: Latilactobacillus_sakei_ELA214065__testmultiplegenomes.RAST.CDS.465

53. UDP-N-acetylmuramoyl-L-alanyl-D-glutamyl-meso-2,6-diaminopimelate synthetase, EC 6.3.2.13
   meso-2,6-Diaminoheptanedioate + ATP + UDP-N-acetylmuramoyl-L-alanyl-D-glutamate -> ADP + H+ + phosphate + UDP-N-acetylmuramoyl-L-alanyl-D-gamma-glutamyl-meso-2,6-diaminopimelate  (cytosol)

54. UDP-N-acetylmuramoyl-L-alanyl-D-glutamyl-meso-2,6-diaminopimeloyl-D-alanyl-D-alanine synthetase, EC 6.3.2.10
   D-Alanyl-D-alanine + ATP + UDP-N-acetylmuramoyl-L-alanyl-D-gamma-glutamyl-meso-2,6-diaminopimelate -> ADP + H+ + phosphate + UDP-N-acetylmuramoyl-L-alanyl-D-glutamyl-meso-2,6-diaminopimeloyl-D-alanyl-D-alanine  (cytosol)
   Genes: Latilactobacillus_sakei_ELA214065__testmultiplegenomes.RAST.CDS.321

55. phospho-N-acetylmuramoyl-pentapeptide-transferase (meso-2,6-diaminopimelate), EC 2.7.8.13
   Undecaprenyl phosphate + UDP-N-acetylmuramoyl-L-alanyl-D-glutamyl-meso-2,6-diaminopimeloyl-D-alanyl-D-alanine -> Undecaprenyl-diphospho-N-acetylmuramoyl-L-alanyl-D-glutamyl-meso-2,6-diaminopimeloyl-D-alanyl-D-alanine + UMP  (cytosol)
   Genes: Latilactobacillus_sakei_ELA214065__testmultiplegenomes.RAST.CDS.412

56. UDP-N-acetylglucosamine-N-acetylmuramyl-(pentapeptide)pyrophosphoryl-undecaprenol N-acetylglucosamine transferase, EC 2.4.1.227
   UDP-N-acetyl-alpha-D-glucosamine(2-) + Undecaprenyl-diphospho-N-acetylmuramoyl-L-alanyl-D-glutamyl-meso-2,6-diaminopimeloyl-D-alanyl-D-alanine -> H+ + Undecaprenyl-diphospho-N-acetylmuramoyl-(N-acetylglucosamine)-L-ala-D-glu-meso-2,6-diaminopimeloyl-D-ala-D-ala + UDP  (cytosol)
   Genes: Latilactobacillus_sakei_ELA214065__testmultiplegenomes.RAST.CDS.410

57. glutamine synthetase (uaagmda), EC 6.3.1.2
   ATP + Ammonium + Undecaprenyl-diphospho-N-acetylmuramoyl-(N-acetylglucosamine)-L-ala-D-glu-meso-2,6-diaminopimeloyl-D-ala-D-ala -> ADP + H+ + phosphate + Undecaprenyl-diphospho-N-acetylmuramoyl-(N-acetylglucosamine)-L-alanyl-D-glutaminyl-meso-2,6-diaminopimeloyl-D-alanyl-D-alanine  (cytosol)
   Genes: Latilactobacillus_sakei_ELA214065__testmultiplegenomes.RAST.CDS.1327

58. Peptidoglycan subunit synthesis
   Peptidoglycan polymer (n-1 subunits) + H+ + Undecaprenyl-diphospho-N-acetylmuramoyl-(N-acetylglucosamine)-L-ala-D-glu-meso-2,6-diaminopimeloyl-D-ala-D-ala -> Peptidoglycan polymer (n subunits) + CO2 + Undecaprenyl diphosphate  (cytosol)
   Genes: Latilactobacillus_sakei_ELA214065__testmultiplegenomes.RAST.CDS.17 or Latilactobacillus_sakei_ELA214065__testmultiplegenomes.RAST.CDS.768 or Latilactobacillus_sakei_ELA214065__testmultiplegenomes.RAST.CDS.1006

59. undecaprenyl-diphosphatase
   H2O + Undecaprenyl diphosphate -> H+ + phosphate + Undecaprenyl phosphate  (cytosol)
   Genes: Latilactobacillus_sakei_ELA214065__testmultiplegenomes.RAST.CDS.1446

60. UDP-N-acetylglucosamine:undecaprenylphosphate N-acetylglucosamine -1-phosphate transferase
   UDP-N-acetyl-alpha-D-glucosamine(2-) + Undecaprenyl phosphate -> UMP + Undecaprenyl diphospho N-acetyl-glucosamine  (cytosol)
   Genes: Latilactobacillus_sakei_ELA214065__testmultiplegenomes.RAST.CDS.672

61. UDP-N-acetylmuramoyl-L-alanyl-D-gamma-glutamyl-meso-2,6-diaminopimelate-D-alanine L,D-carboxypeptidase
   H2O + UDP-N-acetylmuramoyl-L-alanyl-D-gamma-glutamyl-meso-2,6-diaminopimelate-D-alanine -> D-alanine + UDP-N-acetylmuramoyl-L-alanyl-D-gamma-glutamyl-meso-2,6-diaminopimelate  (cytosol)
   Genes: Latilactobacillus_sakei_ELA214065__testmultiplegenomes.RAST.CDS.378

Genes: Latilactobacillus_sakei_ELA214065__testmultiplegenomes.RAST.CDS.672, Latilactobacillus_sakei_ELA214065__testmultiplegenomes.RAST.CDS.717, Latilactobacillus_sakei_ELA214065__testmultiplegenomes.RAST.CDS.1570, Latilactobacillus_sakei_ELA214065__testmultiplegenomes.RAST.CDS.1120, Latilactobacillus_sakei_ELA214065__testmultiplegenomes.RAST.CDS.1118, Latilactobacillus_sakei_ELA214065__testmultiplegenomes.RAST.CDS.1117, Latilactobacillus_sakei_ELA214065__testmultiplegenomes.RAST.CDS.465, Latilactobacillus_sakei_ELA214065__testmultiplegenomes.RAST.CDS.1589, Latilactobacillus_sakei_ELA214065__testmultiplegenomes.RAST.CDS.292, Latilactobacillus_sakei_ELA214065__testmultiplegenomes.RAST.CDS.1327, Latilactobacillus_sakei_ELA214065__testmultiplegenomes.RAST.CDS.464, Latilactobacillus_sakei_ELA214065__testmultiplegenomes.RAST.CDS.291, Latilactobacillus_sakei_ELA214065__testmultiplegenomes.RAST.CDS.412, Latilactobacillus_sakei_ELA214065__testmultiplegenomes.RAST.CDS.17, Latilactobacillus_sakei_ELA214065__testmultiplegenomes.RAST.CDS.768, Latilactobacillus_sakei_ELA214065__testmultiplegenomes.RAST.CDS.1006, Latilactobacillus_sakei_ELA214065__testmultiplegenomes.RAST.CDS.642, Latilactobacillus_sakei_ELA214065__testmultiplegenomes.RAST.CDS.1364, Latilactobacillus_sakei_ELA214065__testmultiplegenomes.RAST.CDS.1586, Latilactobacillus_sakei_ELA214065__testmultiplegenomes.RAST.CDS.1512, Latilactobacillus_sakei_ELA214065__testmultiplegenomes.RAST.CDS.1510, Latilactobacillus_sakei_ELA214065__testmultiplegenomes.RAST.CDS.321, Latilactobacillus_sakei_ELA214065__testmultiplegenomes.RAST.CDS.410, Latilactobacillus_sakei_ELA214065__testmultiplegenomes.RAST.CDS.411, Latilactobacillus_sakei_ELA214065__testmultiplegenomes.RAST.CDS.1022, Latilactobacillus_sakei_ELA214065__testmultiplegenomes.RAST.CDS.1343, Latilactobacillus_sakei_ELA214065__testmultiplegenomes.RAST.CDS.1446, Latilactobacillus_sakei_ELA214065__testmultiplegenomes.RAST.CDS.378